Pentose phosphate pathway in an organism or community that the file does not name
Subsystem of SRR9205623.asm1 (Gibbons-Lab/2021_microbiome_course_data), a genome-scale metabolic model of an organism or community that the file does not name. It holds 12 reactions and 10 genes.
The model file names no subsystems; reactions are grouped by the subsystem or pathway that their identifiers have in BiGG, VMH, KEGG or MetaCyc, so a group may be only a fragment of its pathway.

reaction | equation | compartment | EC | gene rule | PMID
G6PDH2r: Glucose 6-phosphate dehydrogenase | D-Glucose 6-phosphate + NADP+ <-> 6-phospho-D-glucono-1,5-lactone + H+ + NADPH | cytosol | 1.1.1.363, 1.1.1.49 | - | -
PGL: 6-phosphogluconolactonase | 6-phospho-D-glucono-1,5-lactone + H2O -> 6-Phospho-D-gluconate + H+ | cytosol | 3.1.1.31 | k141_38_56 | -
EDD: 6-phosphogluconate dehydratase | 6-Phospho-D-gluconate -> 2-Dehydro-3-deoxy-D-gluconate 6-phosphate + H2O | cytosol | 4.2.1.12 | k141_64_31 | -
EDA: 2-dehydro-3-deoxy-phosphogluconate aldolase | 2-Dehydro-3-deoxy-D-gluconate 6-phosphate -> Glyceraldehyde 3-phosphate + Pyruvate | cytosol | 4.1.2.14, 4.1.2.55 | - | -
TALA: Transaldolase | Glyceraldehyde 3-phosphate + Sedoheptulose 7-phosphate <-> D-Erythrose 4-phosphate + D-Fructose 6-phosphate | cytosol | 2.2.1.2 | k141_61_1 | -
FBA3: Sedoheptulose 1,7-bisphosphate D-glyceraldehyde-3-phosphate-lyase | Sedoheptulose 1,7-bisphosphate <-> Dihydroxyacetone phosphate + D-Erythrose 4-phosphate | cytosol | 4.1.2.13 | k141_56_174 | -
TKT2: Transketolase | D-Erythrose 4-phosphate + D-Xylulose 5-phosphate <-> D-Fructose 6-phosphate + Glyceraldehyde 3-phosphate | cytosol | 2.2.1.1 | k141_57_28 | -
TKT1: Transketolase | Alpha-D-Ribose 5-phosphate + D-Xylulose 5-phosphate <-> Glyceraldehyde 3-phosphate + Sedoheptulose 7-phosphate | cytosol | 2.2.1.1 | k141_57_28 | -
PFK_3: Phosphofructokinase (s7p) | ATP + Sedoheptulose 7-phosphate -> ADP + H+ + Sedoheptulose 1,7-bisphosphate | cytosol | 2.7.1.11 | k141_25_105 or k141_35_144 | -
G6PI: Glucose 6 phosphate isomerase | D-Glucose 6-phosphate <-> Beta D glucose 6 phosphate | cytosol | 5.1.3.15, 5.3.1.9 | k141_25_2 | -
RPI: Ribose-5-phosphate isomerase | Alpha-D-Ribose 5-phosphate <-> D-Ribulose 5-phosphate | cytosol | 5.3.1.6 | k141_38_105 | -
RPE: Ribulose 5-phosphate 3-epimerase | D-Ribulose 5-phosphate <-> D-Xylulose 5-phosphate | cytosol | 5.1.3.1 | k141_38_76 | -

Genes: k141_64_31, k141_56_174, k141_25_2, k141_25_105, k141_35_144, k141_38_56, k141_38_76, k141_38_105, k141_61_1, k141_57_28